One subsystem of Phenylobacterium-zucineum (paromita98/RECONSTRUCTION-OF-GENOME-SCALE-METABOLIC-MODEL), a genome-scale metabolic model of Phenylobacterium zucineum: 7 reactions and 1 gene.

1. 1D-myo-Inositol 1-phosphate phosphohydrolase, EC 3.1.3.25
   H2O + Inositol 1-phosphate -> Phosphate + L-Inositol  (cytosol)
   KEGG R01185; MetaNetX MNXR101570

2. 1D-myo-Inositol 4-phosphate phosphohydrolase, EC 3.1.3.25
   H2O + Inositol 4-phosphate -> Phosphate + L-Inositol  (cytosol)
   KEGG R01186; MetaNetX MNXR101579

3. 1D-myo-Inositol 3-phosphate phosphohydrolase, EC 3.1.3.25
   H2O + Inositol 3-phosphate -> Phosphate + L-Inositol  (cytosol)
   KEGG R01187; MetaNetX MNXR101574

4. myo-inositol-phosphate phosphohydrolase, EC 3.1.3.25
   H2O + myo-Inositol phosphate -> Phosphate + L-Inositol  (cytosol)
   KEGG R07343; MetaNetX MNXR111006

5. RXN-10953, EC 3.1.3.25
   H2O + L-myo-Inositol 5-phosphate -> H+ + Phosphate + L-Inositol  (cytosol)

6. RXN-10949, EC 3.1.3.25
   H2O + (1R,2R,3R,4R,5R,6S)-2,3,4,5,6-pentahydroxycyclohexyl phosphate -> Phosphate + L-Inositol  (cytosol)

7. myo-Inositol Synthesis, EC 5.5.1.4
   H2O + D-glucose-6-phosphate -> Phosphate + L-Inositol  (cytosol)
   Genes: NC_011144_1_2343331_2344407

Subsystem: D-myo-inositol (1,4,5)-trisphosphate degradation